One subsystem of AGORA2 Campylobacter jejuni subsp jejuni 110 21, a genome-scale metabolic model of Campylobacter jejuni subsp jejuni 110 21, version 2.01: 30 reactions and 20 genes.

- D-Arabinose 5-phosphate + H2O + Phosphoenolpyruvate <-> 3-Deoxy-D-manno-octulosonate 8-phosphate + phosphate in the cytosol. 3-deoxy-D-manno-octulosonic-acid 8-phosphate synthease, reversible (EC 2.5.1.55), encoded by CJE3_RS00320.
- H2O + 3-Deoxy-D-manno-octulosonate 8-phosphate -> 3-Deoxy-D-manno-2-octulosonate + phosphate in the cytosol. 3-deoxy-manno-octulosonate-8-phosphatase (EC 3.1.3.45), encoded by CJE3_RS06210 or WP_002858506.1.
- CTP + 3-Deoxy-D-manno-2-octulosonate -> CMP-3-deoxy-D-manno-octulosonate + Diphosphate in the cytosol. 3-deoxy-manno-octulosonate cytidylyltransferase (EC 2.7.7.38), encoded by (CJE3_RS01185 or WP_002852502.1) or (CJE3_RS07015 or WP_002858027.1).
- CMP-3-deoxy-D-manno-octulosonate + KDO-lipid IV(A) <-> CMP + H+ + KDO(2)-lipid IV(A) in the cytosol. 3-deoxy-D-manno-octulosonic acid transferase (EC 2.4.99.13), no gene assigned.
- Dodecanoyl-ACP (n-C12:0ACP) + KDO(2)-lipid IV(A) -> acyl carrier protein + KDO(2)-lipid IV(A) with laurate in the cytosol. Endotoxin Synthesis (lauroyl transferase) (EC 2.3.1.-), encoded by CJE3_RS07170 or WP_002858051.1.
- KDO(2)-lipid IV(A) with laurate + Myristoyl-ACP (n-C14:0ACP) -> acyl carrier protein + KDO(2)-lipid (A) in the cytosol. Endotoxin Synthesis (myristoyl transferase) (EC 2.3.1.-), no gene assigned.
- ADP-L-glycero-D-manno-heptose + KDO(2)-lipid (A) -> ADP + H+ + heptosyl-kdo2-lipidA in the cytosol. heptosyltransferase I (LPS core synthesis) (EC 2.4.1.-), encoded by CJE3_RS07165.
- ADP-L-glycero-D-manno-heptose + heptosyl-kdo2-lipidA -> ADP + H+ + heptosyl-heptosyl-kdo2-lipidA in the cytosol. heptosyltransferase II (LPS core synthesis) (EC 2.4.1.-), encoded by CJE3_RS00950.
- ATP + heptosyl-heptosyl-kdo2-lipidA -> ADP + H+ + phospho-heptosyl-heptosyl-kdo2-lipidA in the cytosol. LPS heptose kinase I (LPS core synthesis) (EC 2.7.1.166), no gene assigned.
- ADP-L-glycero-D-manno-heptose + phospho-heptosyl-heptosyl-kdo2-lipidA -> ADP + H+ + heptosyl-phospho-heptosyl-heptosyl-kdo2-lipidA in the cytosol. heptosyltransferase III (LPS core synthesis) (EC 2.4.1.-), no gene assigned.
- ATP + heptosyl-phospho-heptosyl-heptosyl-kdo2-lipidA -> ADP + H+ + phospho-heptosyl-phospho-heptosyl-heptosyl-kdo2-lipidA in the cytosol. LPS heptose kinase II (LPS core synthesis) (EC 2.7.1.167), no gene assigned.
- CMP-3-deoxy-D-manno-octulosonate + phospho-heptosyl-phospho-heptosyl-heptosyl-kdo2-lipidA -> CMP + H+ + kdo-phospho-heptosyl-phospho-heptosyl-heptosyl-kdo2-lipidA in the cytosol. 3-deoxy-D-manno-octulosonic acid transferase III (LPS core biosynthesis) (EC 2.4.99.12), no gene assigned.
- dTDP-L-rhamnose + kdo-phospho-heptosyl-phospho-heptosyl-heptosyl-kdo2-lipidA -> dTDP + H+ + inner core oligosaccharide lipid A (E coli) in the cytosol. rhamnosyltransferase I (LPS core biosynthesis) (EC 2.4.1.-), no gene assigned.
- inner core oligosaccharide lipid A (E coli) + UDPglucose -> glucosyl-inner core oligosaccharide lipid A + H+ + UDP in the cytosol. glucosyltransferase I (LPS core synthesis) (EC 2.4.1.-), no gene assigned.
- glucosyl-inner core oligosaccharide lipid A + UDPglucose -> galactosyl-glucosyl-inner core oligosaccharide lipid A + H+ + UDP in the cytosol. galactosyltransferase I (LPS core synthesis) (EC 2.4.1.-), no gene assigned.
- galactosyl-glucosyl-inner core oligosaccharide lipid A + UDPglucose -> glucosyl-galactosyl-glucosyl-inner core oligosaccharide lipid A + H+ + UDP in the cytosol. glucosyltransferase II (LPS core synthesis) (EC 2.4.1.-), no gene assigned.
- glucosyl-galactosyl-glucosyl-inner core oligosaccharide lipid A + UDPglucose -> glucosyl-glucosyl-galactosyl-glucosyl-inner core oligosaccharide lipid A + H+ + UDP in the cytosol. glucosyltransferase III (LPS core synthesis) (EC 2.4.1.-), no gene assigned.
- ADP-L-glycero-D-manno-heptose + glucosyl-glucosyl-galactosyl-glucosyl-inner core oligosaccharide lipid A -> ADP + core oligosaccharide lipid A + H+ in the cytosol. heptosyltransferase IV (LPS core synthesis) (EC 2.4.1.56), no gene assigned.
- CMP-3-deoxy-D-manno-octulosonate + 2,3,23-Tetrakis(beta-hydroxymyristoyl)-D-glucosaminyl-1,6-beta-D-glucosamine 1,4-bisphosphate -> CMP + H+ + KDO-lipid IV(A) in the cytosol. 3-deoxy-D-manno-octulosonic acid transferase (EC 2.4.99.12), no gene assigned.
- Sedoheptulose 7-phosphate <-> D-Glycero-D-manno-heptose 7-phosphate in the cytosol. sedoheptulose 7-phosphate isomerase (reversible) (EC 5.3.1.-), no gene assigned.
- ATP + D-Glycero-D-manno-heptose 7-phosphate -> ADP + D-Glycero-D-manno-heptose 1,7-bisphosphate + H+ in the cytosol. D-glycero-D-manno-heptose 7-phosphate kinase (EC 2.7.1.167, 2.7.7.70), no gene assigned.
- D-Glycero-D-manno-heptose 1,7-bisphosphate + H2O -> D-Glycero-D-manno-heptose 1-phosphate + phosphate in the cytosol. D-glycero-D-manno-heptose 1,7-bisphosphate phosphatase (EC 3.1.3.82, 3.1.3.83), encoded by CJE3_RS00970.
- ATP + D-Glycero-D-manno-heptose 1-phosphate + H+ -> ADP-D-glycero-D-manno-heptose + Diphosphate in the cytosol. D-glycero-D-manno-hepose 1-phosphate adenyltransferase (EC 2.7.1.167, 2.7.7.70), no gene assigned.
- ADP-D-glycero-D-manno-heptose -> ADP-L-glycero-D-manno-heptose in the cytosol. ADP-D-glycero-D-manno-heptose epimerase (EC 5.1.3.20), encoded by CJE3_RS00965.
- dTDP-4-dehydro-6-deoxy-L-mannose(2-) + H+ + NADPH <-> dTDP-L-rhamnose + NADP+ in the cytosol. dTDP-4-dehydrorhamnose reductase, reversible (EC 1.1.1.133), no gene assigned.
- H2O + UDP-3-O-(3-hydroxytetradecanoyl)-N-acetylglucosamine -> Acetate + UDP-3-O-(3-hydroxytetradecanoyl)-D-glucosamine in the cytosol. UDP-3-O-acetylglucosamine deacetylase (EC 3.5.1.108), encoded by WP_002851689.1 or CJE3_RS02795.
- (R)-3-Hydroxytetradecanoyl-[acyl-carrier protein] + UDP-3-O-(3-hydroxytetradecanoyl)-D-glucosamine -> acyl carrier protein + H+ + UDP-2,3-bis(3-hydroxytetradecanoyl)glucosamine in the cytosol. UDP-3-O-(3-hydroxymyristoyl)glucosamine acyltransferase (EC 2.3.1.191), encoded by CJE3_RS03885.
- 2,3-Bis(3-hydroxytetradecanoyl)-beta-D-glucosaminyl 1-phosphate + UDP-2,3-bis(3-hydroxytetradecanoyl)glucosamine -> H+ + Lipid A Disaccharide + UDP in the cytosol. Lipid A disaccaride synthase (EC 2.4.1.182), encoded by CJE3_RS05435 or WP_002858730.1.
- ATP + Lipid A Disaccharide -> ADP + H+ + 2,3,23-Tetrakis(beta-hydroxymyristoyl)-D-glucosaminyl-1,6-beta-D-glucosamine 1,4-bisphosphate in the cytosol. Tetraacyldisaccharide 4kinase (EC 2.7.1.130), encoded by WP_002852582.1 or CJE3_RS01175.
- H2O + UDP-2,3-bis(3-hydroxytetradecanoyl)glucosamine -> 2 H+ + 2,3-Bis(3-hydroxytetradecanoyl)-beta-D-glucosaminyl 1-phosphate + UMP in the cytosol. UDP-sugar hydrolase (EC 3.6.1.45), no gene assigned.

Subsystem: Lipopolysaccharide biosynthesis